Oxidative Phosphorylation in an organism or community that the file does not name
Subsystem of SRR9274634.asm1 (Gibbons-Lab/2021_microbiome_course_data), a genome-scale metabolic model of an organism or community that the file does not name. It holds 25 reactions and 33 genes.
The model file names no subsystems; reactions are grouped by the subsystem or pathway that their identifiers have in BiGG, VMH, KEGG or MetaCyc, so a group may be only a fragment of its pathway.

- ADP [cytosol] + 4 H+ [periplasm] + Phosphate [cytosol] <=> ATP [cytosol] + H2O [cytosol] + 3 H+ [cytosol]. ATP synthase (four protons for one ATP) (periplasm) (EC 3.6.3.14), encoded by (k141_13_12 and k141_13_19) or (k141_13_19 and k141_13_20) or (k141_13_12 and k141_13_15 and k141_13_19).
- ATP [cytosol] + Calcium [extracellular space] + H2O [cytosol] => ADP [cytosol] + Calcium [cytosol] + H+ [cytosol] + Phosphate [cytosol]. Calcium transport via ABC system (EC 3.6.3.8), encoded by k141_308_31.
- 2 H+ [cytosol] + 0.5 O2 [cytosol] + Ubiquinol-8 [cytosol] => H2O [cytosol] + 2 H+ [extracellular space] + Ubiquinone-8 [cytosol]. Cytochrome oxidase bd (ubiquinol-8: 2 protons), encoded by k141_159_157.
- 2 H+ [cytosol] + 0.5 O2 [cytosol] + Ubiquinol-8 [cytosol] => H2O [cytosol] + 2 H+ [periplasm] + Ubiquinone-8 [cytosol]. Cytochrome oxidase bd (ubiquinol-8: 2 protons) (periplasm), encoded by k141_159_157.
- Hydrogen [cytosol] + 2 H+ [cytosol] + Ubiquinone-8 [cytosol] => 2 H+ [periplasm] + Ubiquinol-8 [cytosol]. Hydrogenase (ubiquinone-8: 2 protons) (periplasm), encoded by k141_304_5.
- L-Lactate + Ubiquinone-8 => Pyruvate + Ubiquinol-8 in the cytosol. L-Lactate dehydrogenase (ubiquinone) (EC 1.1.2.3), encoded by k141_192_9.
- H2O + Pyruvate + Ubiquinone-8 => Acetate + CO2 + Ubiquinol-8 in the cytosol. Pyruvate oxidase, encoded by k141_152_7.
- 4 H+ [cytosol] + NADH [cytosol] + Ubiquinone-8 [cytosol] => 3 H+ [periplasm] + NAD+ [cytosol] + Ubiquinol-8 [cytosol]. NADH dehydrogenase (ubiquinone-8 & 3 protons) (periplasm) (EC 1.6.5.3), encoded by (k141_304_11 and k141_304_4 and k141_304_5 and k141_304_6 and k141_304_7 and k141_304_9 and k141_315_5) or (k141_304_11 and k141_304_13 and k141_304_4 and k141_304_5 and k141_304_6 and k141_304_7 and k141_304_9 and k141_315_5) or (k141_304_10 and k141_304_11 and k141_304_13 and k141_304_4 and k141_304_5 and k141_304_6 and k141_304_9 and k141_315_5 and k141_315_7).
- 2-Demethylmenaquinone 8 [cytosol] + 4 H+ [cytosol] + NADH [cytosol] => 2-Demethylmenaquinol 8 [cytosol] + 3 H+ [periplasm] + NAD+ [cytosol]. NADH dehydrogenase (demethylmenaquinone-8 & 3 protons) (periplasm) (EC 1.6.5.3), encoded by (k141_304_11 and k141_304_4 and k141_304_5 and k141_304_6 and k141_304_7 and k141_304_9 and k141_315_5) or (k141_304_11 and k141_304_13 and k141_304_4 and k141_304_5 and k141_304_6 and k141_304_7 and k141_304_9 and k141_315_5).
- H+ + NADH + Ubiquinone-8 => NAD+ + Ubiquinol-8 in the cytosol. NADH dehydrogenase (ubiquinone-8 ), encoded by k141_195_7 or k141_304_13 or (k141_304_11 and k141_304_12 and k141_304_5 and k141_304_6 and k141_304_7 and k141_304_9 and k141_315_5 and k141_315_7).
- 2-Demethylmenaquinone 8 + H+ + NADH => 2-Demethylmenaquinol 8 + NAD+ in the cytosol. NADH dehydrogenase (demethylmenaquinone-8 & 0 protons), encoded by k141_195_7 or (k141_304_11 and k141_304_4 and k141_304_5 and k141_304_6 and k141_304_7 and k141_304_9 and k141_315_5) or (k141_304_11 and k141_304_12 and k141_304_5 and k141_304_6 and k141_304_7 and k141_304_9 and k141_315_5 and k141_315_7).
- NAD+ + NADPH => NADH + NADP+ in the cytosol. NAD transhydrogenase (EC 1.6.1.1, 1.6.1.2, 1.6.1.3), encoded by k141_192_21 or k141_287_5.
- 5 H+ + 3 NADH + Nitrite => 2 H2O + 3 NAD+ + Ammonium in the cytosol. Nitrite Reductase (NADH) (EC 1.7.1.15, 1.7.1.4), encoded by k141_132_16.
- ATP + Phosphate => ADP + Diphosphate in the cytosol. Polyphosphate kinase, encoded by k141_182_1.
- ATP + Diphosphate => ADP + Inorganic triphosphate in the cytosol. Polyphosphate kinase, encoded by k141_182_1.
- 2 O2 + Ubiquinol-8 => 2 H+ + 2 Superoxide anion + Ubiquinone-8 in the cytosol. Quinol monooxygenase (Ubiquinol-8), no gene assigned.
- FADH2 + Ubiquinone-8 => FAD + Ubiquinol-8 in the cytosol. Succinate dehyrdogenase, encoded by k141_152_19.
- Ubiquinone-8 + Succinate => Fumarate + Ubiquinol-8 in the cytosol. Succinate dehydrogenase (irreversible), encoded by k141_265_20 or (k141_11_2 and k141_265_20).
- Ubiquinol-8 [cytosol] + Tetrathionate [periplasm] => 2 H+ [periplasm] + Ubiquinone-8 [cytosol] + 2 Thiosulfate [periplasm]. Tetrathionate Dehydrogenase ubiquinone 8  periplasm, no gene assigned.
- 2 H+ [periplasm] + NADH [cytosol] + NADP+ [cytosol] => 2 H+ [cytosol] + NAD+ [cytosol] + NADPH [cytosol]. NAD(P) transhydrogenase (periplasm) (EC 1.6.1.1), encoded by k141_287_5.
- H+ + NADPH + Oxidized thioredoxin => NADP+ + Reduced thioredoxin in the cytosol. Thioredoxin reductase (NADPH) (EC 1.6.4.5, 1.8.1.9), encoded by k141_137_24 or k141_148_31 or k141_15_10 or k141_281_8 or k141_290_16 or (k141_137_24 and k141_290_16) or (k141_148_31 and k141_290_16).
- 2 H+ [cytosol] + Menaquinol 8 [cytosol] + 0.5 O2 [cytosol] => H2O [cytosol] + 2 H+ [periplasm] + Menaquinone 8 [cytosol]. Cytochrome oxidase bd (menaquinol-8: 2 protons) (periplasm), encoded by k141_159_157 or (k141_159_157 and k141_76_12).
- L-Lactate + Menaquinone 8 => Menaquinol 8 + Pyruvate in the cytosol. L-Lactate dehydrogenase (menaquinone) (EC 1.1.2.3), encoded by k141_192_9.
- H+ + Menaquinone 8 + NADH => Menaquinol 8 + NAD+ in the cytosol. NADH dehydrogenase (menaquinone-8 & 0 protons), encoded by k141_195_7 or (k141_304_11 and k141_304_4 and k141_304_5 and k141_304_6 and k141_304_7 and k141_304_9 and k141_315_5) or (k141_304_11 and k141_304_12 and k141_304_5 and k141_304_6 and k141_304_7 and k141_304_9 and k141_315_5 and k141_315_7).
- 4 H+ [cytosol] + Menaquinone 8 [cytosol] + NADH [cytosol] => 3 H+ [periplasm] + Menaquinol 8 [cytosol] + NAD+ [cytosol]. NADH dehydrogenase (menaquinone-8 & 3 protons) (periplasm) (EC 1.6.5.3), encoded by (k141_304_11 and k141_304_4 and k141_304_5 and k141_304_6 and k141_304_7 and k141_304_9 and k141_315_5) or (k141_304_11 and k141_304_13 and k141_304_4 and k141_304_5 and k141_304_6 and k141_304_7 and k141_304_9 and k141_315_5).

Genes: k141_13_12, k141_13_19, k141_13_20, k141_13_15, k141_308_31, k141_159_157, k141_76_12, k141_304_5, k141_192_9, k141_195_7, k141_304_11, k141_304_4, k141_304_6, k141_304_7, k141_304_9, k141_315_5, k141_304_12, k141_315_7, k141_304_13, k141_304_10, k141_192_21, k141_287_5, k141_132_16, k141_152_7, k141_182_1, k141_152_19, k141_265_20, k141_11_2, k141_137_24, k141_148_31, k141_15_10, k141_281_8, k141_290_16